32194617_MC_GEM (izzymgm/SBMLfiles_kbase): genome-scale metabolic model of an organism or community that the file does not name
File 32194617_MC_GEM.xml in the GitHub repository izzymgm/SBMLfiles_kbase.

The model has 604 reactions, 504 metabolites and 415 genes. Metabolites by compartment: cytosol 428, extracellular space 76.
The model file names no subsystems; reactions are grouped by the subsystem or pathway that their identifiers have in BiGG, VMH, KEGG or MetaCyc, so a group may be only a fragment of its pathway.

Subsystems (reactions, genes):
- Exchange and demand reactions: 77, 0
- Cell Envelope Biosynthesis: 66, 19
- Nucleotide Salvage Pathway: 63, 29
- Transport: 52, 76
- Alternate Carbon Metabolism: 40, 30
- Reactions with no subsystem: 34, 28
- Cofactor and Prosthetic Group Biosynthesis: 30, 33
- Transport, extracellular: 23, 21
- Purine and Pyrimidine Biosynthesis: 22, 27
- Glycolysis / Gluconeogenesis: 17, 20
- Tyrosine, Tryptophan, and Phenylalanine Metabolism: 17, 23
- Valine, leucine, and isoleucine metabolism: 15, 10
- Methionine Metabolism: 11, 7
- Folate Metabolism: 10, 10
- Arginine and proline metabolism: 10, 10
- Pentose phosphate pathway: 9, 8
- Threonine and Lysine Metabolism: 7, 6
- Membrane Lipid Metabolism: 6, 6
- Pyruvate metabolism: 6, 7
- Alanine and Aspartate Metabolism: 6, 8
- Glycerophospholipid metabolism: 6, 4
- Cysteine Metabolism: 5, 7
- Sterol Biosynthesis: 4, 4
- Galactose metabolism: 4, 5
- Lysine biosynthesis: 3, 4
- Glutamate metabolism: 3, 5
- Peptidoglycan Metabolism: 3, 3
- Pyrimidine metabolism: 3, 2
- Oxidative Phosphorylation: 3, 9
- Cholesterol metabolism: 2, 2
- Nucleotide Metabolism: 2, 2
- Glycine and Serine Metabolism: 2, 3
- Fructose and mannose metabolism: 2, 2
- Thiamine metabolism: 2, 2
- Amino acid metabolism: Proline and Arginine metabolism: 2, 2
- Amino acid metabolism: Lysine biosynthesis: 2, 2
- Anaplerotic Reactions: 2, 2
- Citric Acid Cycle: 2, 5
- Aminosugar metabolism: 2, 2
- Carbohydrates and related molecules: 2, 1
- Folate biosynthesis: 2, 3
- Intracellular demand: 2, 0
- Fatty acid biosynthesis: 2, 0
- Purine metabolism: 1, 1
- Carbohydrate Metabolism: 1, 1
- ROS Detoxification: 1, 1
- Urea cycle/amino group metabolism: 1, 1
- Amino Acid Metabolism: 1, 1
- Nicotinate and nicotinamide metabolism: 1, 1
- Cplx Carb: 1, 1
- Biotin metabolism: 1, 1
- Butanoate metabolism: 1, 1
- Histidine metabolism: 1, 2
- IMP Biosynthesis: 1, 2
- Biomass and maintenance functions: 1, 0
- ATP-driven transport: 1, 1
- Alternate Carbon, Butanediol Metabolism: 1, 4
- Amino acid metabolism: Cysteine and Methionine metabolism: 1, 1
- Intracellular source/sink: 1, 0
- Inorganic Ion Transport and Metabolism: 1, 1
- ORN transport: 1, 1
- Cell Wall/Membrane/Envelope Metabolism: 1, 1
- PEP-dependent transporter: 1, 4
- Glycerolipid metabolism: 1, 0

Biomass reaction Biomass reaction: 0.0146091 DATP + 0.0150434 DTTP + 0.0110665 DCTP + 0.0097169 DGTP + 63.0916 ATP + 0.0660151 GTP + 0.088158 UTP + 0.0635423 CTP + 0.0438233 L-Histidine + 0.192398 L-Threonine + 0.181924 L-Aspartate + 0.0814347 L-Phenylalanine + 0.0662417 L-Tyrosine + 0.179747 L-Lysine + 0.0139309 L-Tryptophan + 0.130565 L-Asparagine + 0.438036 Glycine + 0.437543 L-Alanine + 0.12333 L-Proline + 0.0599789 L-Methionine + 0.0599789 L-Isoleucine + 0.233238 L-Leucine + 0.233238 L-Valine + 0.200427 L-Serine + 0.200427 L-Arginine + 0.217654 L-Glutamate + 0.0884497 L-Glutamine + 0.0134633 L-Cysteine + 59.7528 H2O + 0.000230584 Cardiolipin + 0.000191971 Phosphatidylglycerol + 0.000248642 galglc_dag + 4.01223e-05 glc_dag + 0.169658 Peptidoglycan + 0.00017373 lipoteichoic acid + 0.07562 teichoic acid single unit + 0.00933222 Nicotinamide adenine dinucleotide + 0.00834951 Nicotinamide adenine dinucleotide phosphate + 0.015476 S-Adenosyl-L-methionine + 0.00788967 Flavin adenine dinucleotide oxidized + 0.025219 Pyridoxal 5'-phosphate + 0.00809666 Coenzyme A + 0.0139414 5,6,7,8-Tetrahydrofolate + 0.0134842 5-Methyltetrahydrofolate + 0.0131131 10-Formyltetrahydrofolate + 0.0146388 Thiamine diphosphate + 0.0136065 FMN => 0.359705 Diphosphate + 63 ADP + 63 Phosphate + 63 H+